One subsystem of Path2Models BMID000000142029, a genome-scale metabolic model of Shewanella baltica (strain OS678): 2 reactions and 5 genes.
The model assigns no subsystems; reactions are grouped by the KEGG pathway of their KEGG reaction, so a group may be only a fragment of its pathway. Arrows are two-way because the pipeline did not curate directions.

reaction | equation | compartment | EC | gene rule | PMID
D-alanine:D-alanine ligase (ADP-forming) | H(+) + D-alanyl-D-alanine + ADP + phosphate <-> 2 D-alanine zwitterion + ATP | intracellular | 6.3.2.4 | SBAL678_RS33795 [Sbal678_2092] or MetaCyc_GJDB_2141_MONOMER | -
alanine racemase | D-alanine zwitterion <-> L-alanine zwitterion | intracellular | 5.1.1.1 | alr [Sbal678_0765] or MetaCyc_GJDB_3283_MONOMER or MetaCyc_GJDB_789_MONOMER | -

Genes: SBAL678_RS33795, MetaCyc_GJDB_2141_MONOMER, alr, MetaCyc_GJDB_3283_MONOMER, MetaCyc_GJDB_789_MONOMER

Subsystem: D-Alanine metabolism